bile acid 7alpha-dehydroxylation in an organism or community that the file does not name
Subsystem of GCA_006742065.1 (dienerlab/2026_strain_course), a genome-scale metabolic model of an organism or community that the file does not name. It holds 4 reactions and 5 genes.

- NAD + 3-dehydrocholoyl-CoA → H+ + NADH + 3-dehydro-delta4-choloyl-CoA in the cytosol. BAI3OXO-OXRED-RXN (EC 1.3.1.115), encoded by AP019716_1_3004 or AP019717_1_205 or AP019717_1_402.
- NAD + 3-dehydrochenodeoxycholoyl-CoA ⇌ H+ + NADH + 7alpha-hydroxy-3-oxochol-4-en-24-oyl-CoA in the cytosol. 3-oxocholoyl-CoA 4-desaturase (EC 1.3.1.115), encoded by AP019716_1_3004 or AP019717_1_205 or AP019717_1_402.
- H+ + NADH + 12-alpha-hydroxy-3 oxochol-4-enoate → NAD + (5beta,12alpha)-12-hydroxy-3-oxocholan-24-oate in the cytosol. rxn43871_c0 (EC 1.3.1.114), encoded by AP019716_1_2202 or AP019716_1_3496.
- H+ + NADH + 3-oxochol-4-en-24-oate-c0 → NAD + 3-Oxo-5beta-cholanate in the cytosol. 3-dehydro-bile acid Δ4,6-reductase (EC 1.3.1.114), encoded by AP019716_1_2202 or AP019716_1_3496.